Pathway: Microbial metabolism in diverse environments - Microvirga thermotolerans (part 2 of 2)
KEGG pathway mico01120
Organism: Microvirga thermotolerans (Prokaryotes > Bacteria > Alphaproteobacteria > Microvirga)
Genes are placed on KEGG's reference pathway by orthology. The organism may not use every step.

Further reactions
  Porphobilinogen <=> Hydroxymethylbilane. 4 Porphobilinogen + H2O <=> Hydroxymethylbilane + 4 Ammonia (R00084, EC 2.5.1.61). Catalysed by hydroxymethylbilane synthase: hemC (GDR74_02145).
  Hydroxymethylbilane <=> Uroporphyrinogen III. Hydroxymethylbilane <=> Uroporphyrinogen III + H2O (R03165, EC 4.2.1.75). Catalysed by uroporphyrinogen-III synthase: GDR74_02150.
  Isocitrate <=> Glyoxylate. Isocitrate <=> Succinate + Glyoxylate (R00479, EC 4.1.3.1). Catalysed by isocitrate/methylisocitrate lyase: aceA (GDR74_02215).
  3-Phospho-D-glycerate <=> 3-Phosphonooxypyruvate. 3-Phospho-D-glycerate + NAD+ <=> 3-Phosphonooxypyruvate + NADH + H+ (R01513, EC 1.1.1.95). Catalysed by D-3-phosphoglycerate dehydrogenase / 2-oxoglutarate reductase: GDR74_04220.
  Glycerone phosphate <=> Methylglyoxal. Glycerone phosphate <=> Methylglyoxal + Orthophosphate (R01016, EC 4.2.3.3). Catalysed by methylglyoxal synthase: GDR74_15745.
  D-Ribose 5-phosphate <=> 5-Phospho-alpha-D-ribose 1-diphosphate. ATP + D-Ribose 5-phosphate <=> AMP + 5-Phospho-alpha-D-ribose 1-diphosphate (R01049, EC 2.7.6.1). Catalysed by ribose-phosphate pyrophosphokinase: prs (GDR74_14235).
  D-Lysine <=> 6-Amino-2-oxohexanoate. D-Lysine + 2-Oxo acid <=> 6-Amino-2-oxohexanoate + D-Amino acid (R02851, EC 2.6.1.21). Catalysed by D-alanine transaminase: GDR74_14805.
  L-Serine <=> O-Acetyl-L-serine. L-Serine + Acetyl-CoA <=> O-Acetyl-L-serine + CoA (R00586, EC 2.3.1.30). Catalysed by serine O-acetyltransferase: cysE (GDR74_11830).
  Hydrogen sulfide + O-Acetyl-L-serine <=> Acetate + L-Cysteine. O-Acetyl-L-serine + Hydrogen sulfide <=> L-Cysteine + Acetate (R00897, EC 2.5.1.47). Catalysed by cysteine synthase: GDR74_01675, GDR74_17665, cysK (GDR74_18005).
  L-Serine <=> 5,10-Methylenetetrahydromethanopterin. L-Serine + 5,6,7,8-Tetrahydromethanopterin <=> 5,10-Methylenetetrahydromethanopterin + Glycine + H2O (R09099, EC 2.1.2.1). Catalysed by glycine hydroxymethyltransferase: GDR74_10360.
  2-Phospho-D-glycerate <=> 3-Phospho-D-glycerate (R01518, EC 5.4.2.11). Catalysed by 2,3-bisphosphoglycerate-dependent phosphoglycerate mutase: GDR74_15820.
  alpha-D-Glucose 6-phosphate <=> beta-D-Fructose 6-phosphate (R02740, EC 5.3.1.9). Catalysed by glucose-6-phosphate isomerase: GDR74_05515.
  Homogentisate <=> 4-Maleylacetoacetate. Homogentisate + Oxygen <=> 4-Maleylacetoacetate (R02519, EC 1.13.11.5). Catalysed by homogentisate 1,2-dioxygenase: GDR74_10770.
  4-Maleylacetoacetate <=> 4-Fumarylacetoacetate (R03181, EC 5.2.1.2). Catalysed by maleylacetoacetate isomerase: maiA (GDR74_08060).
  3-Fumarylpyruvate <=> Fumarate + Pyruvate. 3-Fumarylpyruvate + H2O <=> Fumarate + Pyruvate (R01085, EC 3.7.1.20). Catalysed by fumarylpyruvate hydrolase: GDR74_14390.
  3,4-Dihydroxybenzoate <=> 3-Carboxy-cis,cis-muconate. 3,4-Dihydroxybenzoate + Oxygen <=> 3-Carboxy-cis,cis-muconate (R01631, EC 1.13.11.3). Catalysed by protocatechuate 3,4-dioxygenase, alpha subunit: pcaG (GDR74_12530); protocatechuate 3,4-dioxygenase, beta subunit: pcaH (GDR74_12535).
  Formate <=> CO2. Formate + NAD+ <=> H+ + CO2 + NADH (R00519, EC 1.17.1.9). Catalysed by formate dehydrogenase major subunit: GDR74_14690; formate dehydrogenase iron-sulfur subunit: GDR74_14695; formate dehydrogenase subunit delta: GDR74_14680; formate dehydrogenase subunit gamma: GDR74_14700.
  4-Hydroxybenzoate <=> 3,4-Dihydroxybenzoate. 4-Hydroxybenzoate + Oxygen + NADPH + H+ <=> 3,4-Dihydroxybenzoate + NADP+ + H2O (R01298, EC 1.14.13.2). Catalysed by p-hydroxybenzoate 3-monooxygenase: pobA (GDR74_12505).
  4-Hydroxybenzoate <=> 4-Hydroxybenzoyl-CoA. 4-Hydroxybenzoyl-CoA + H2O <=> 4-Hydroxybenzoate + CoA (R01301, EC 3.1.2.23). Catalysed by 4-hydroxybenzoyl-CoA thioesterase: GDR74_09785.
  2,3-Dihydroxytoluene <=> 2-Hydroxy-6-keto-2,4-heptadienoate. 2,3-Dihydroxytoluene + Oxygen <=> 2-Hydroxy-6-keto-2,4-heptadienoate (R04089, EC 1.13.11.2). Catalysed by catechol 2,3-dioxygenase: GDR74_04685.
  6-Hydroxynicotinate <=> 6-Oxo-1,4,5,6-tetrahydronicotinate. 6-Hydroxynicotinate + Reduced ferredoxin <=> 6-Oxo-1,4,5,6-tetrahydronicotinate + Oxidized ferredoxin (R03164, EC 1.3.7.1). Catalysed by 6-hydroxynicotinate reductase: GDR74_16690.
  6-Oxo-1,4,5,6-tetrahydronicotinate <=> 2-Formylglutarate. 6-Oxo-1,4,5,6-tetrahydronicotinate + 2 H2O <=> 2-Formylglutarate + Ammonia (R07984, EC 3.5.2.18). Catalysed by enamidase: GDR74_16735.
  S-(Hydroxymethyl)glutathione <=> S-Formylglutathione. S-(Hydroxymethyl)glutathione + NAD+ <=> S-Formylglutathione + NADH + H+ (R06983, EC 1.1.1.284). Catalysed by S-(hydroxymethyl)glutathione dehydrogenase / alcohol dehydrogenase: GDR74_17735.
  L-Aspartate 4-semialdehyde <=> (2S,4S)-4-Hydroxy-2,3,4,5-tetrahydrodipicolinate. L-Aspartate 4-semialdehyde + Pyruvate <=> (2S,4S)-4-Hydroxy-2,3,4,5-tetrahydrodipicolinate + H2O (R10147, EC 4.3.3.7). Catalysed by 4-hydroxy-tetrahydrodipicolinate synthase: GDR74_08085, GDR74_16605.
  3-Hydroxypimeloyl-CoA <=> 3-Oxopimeloyl-CoA. 3-Hydroxypimeloyl-CoA + NAD+ <=> 3-Oxopimeloyl-CoA + NADH + H+ (R05305, EC 1.1.1.35). Catalysed by 3-hydroxyacyl-CoA dehydrogenase / enoyl-CoA hydratase / 3-hydroxybutyryl-CoA epimerase: GDR74_04650; 3-hydroxyacyl-CoA dehydrogenase: GDR74_04940.
  Xanthine <=> Urate. Xanthine + NAD+ + H2O <=> Urate + NADH + H+ (R02103, EC 1.17.1.4). Catalysed by xanthine dehydrogenase small subunit: xdhA (GDR74_12960); xanthine dehydrogenase large subunit: xdhB (GDR74_12955).
  5-Hydroxyisourate <=> 5-Hydroxy-2-oxo-4-ureido-2,5-dihydro-1H-imidazole-5-carboxylate. 5-Hydroxyisourate + H2O <=> 5-Hydroxy-2-oxo-4-ureido-2,5-dihydro-1H-imidazole-5-carboxylate (R06601, EC 3.5.2.17). Catalysed by 5-hydroxyisourate hydrolase: uraH (GDR74_07820).
  (S)-Allantoin <=> Allantoate. (S)-Allantoin + H2O <=> Allantoate (R02425, EC 3.5.2.5). Catalysed by allantoinase: puuE (GDR74_07825).
  Ammonia <=> L-Glutamine. ATP + L-Glutamate + Ammonia <=> ADP + Orthophosphate + L-Glutamine (R00253, EC 6.3.1.2). Catalysed by glutamine synthetase: GDR74_04720, glnA (GDR74_09130).
  Allantoate <=> (S)-Ureidoglycine. Allantoate + H2O <=> (S)-Ureidoglycine + Ammonia + CO2 (R02423, EC 3.5.3.9). Catalysed by allantoate deiminase: GDR74_02995.
  Acrylic acid <=> Propenoyl-CoA. Acetyl-CoA + Acrylic acid <=> Acetate + Propenoyl-CoA (R05509, EC 2.8.3.12). Catalysed by glutaconate CoA-transferase, subunit A: GDR74_12525; glutaconate CoA-transferase, subunit B: GDR74_12520.
  Acrylic acid <=> Acrylamide. Acrylic acid + Ammonia <=> Acrylamide + H2O (R05551, EC 3.5.1.4). Catalysed by amidase: GDR74_03010.
  3'-Phosphoadenylyl sulfate <=> Adenylyl sulfate. 3'-Phosphoadenylyl sulfate + H2O <=> Adenylyl sulfate + Orthophosphate (R00508, EC 3.1.3.7). Catalysed by 3'(2'), 5'-bisphosphate nucleotidase: GDR74_14785.
  O-Succinyl-L-homoserine + Hydrogen sulfide <=> L-Homocysteine + Succinate (R01288, EC 2.5.1.48, 2.5.1.-). Catalysed by cystathionine gamma-synthase: GDR74_17270; O-succinylhomoserine sulfhydrylase: metZ (GDR74_04300).
  Anthranilate <=> Anthraniloyl-CoA. ATP + Anthranilate + CoA <=> AMP + Diphosphate + Anthraniloyl-CoA (R00982, EC 6.2.1.32). Catalysed by 2-aminobenzoate-CoA ligase: GDR74_09815.
  Anthraniloyl-CoA <=> 2-Amino-5-oxocyclohex-1-enecarbonyl-CoA. Anthraniloyl-CoA + Oxygen + 2 NADH + 2 H+ <=> 2-Amino-5-oxocyclohex-1-enecarbonyl-CoA + H2O + 2 NAD+ (R03998, EC 1.14.13.40). Catalysed by anthraniloyl-CoA monooxygenase: GDR74_09810.
  Anthraniloyl-CoA <=> 2-Amino-5-oxocyclohex-1-enecarbonyl-CoA. Anthraniloyl-CoA + Oxygen + 2 NADPH + 2 H+ <=> 2-Amino-5-oxocyclohex-1-enecarbonyl-CoA + H2O + 2 NADP+ (R03999, EC 1.14.13.40). Catalysed by anthraniloyl-CoA monooxygenase: GDR74_09810.
  Thiosulfate <=> Sulfite. Thiosulfate + Cyanide ion <=> Sulfite + Thiocyanate (R01931, EC 2.8.1.1). Catalysed by thiosulfate/3-mercaptopyruvate sulfurtransferase: sseA (GDR74_10915).
  Parapyruvate <=> Pyruvate. Parapyruvate <=> 2 Pyruvate (R00008, EC 4.1.3.17). Catalysed by 4-hydroxy-4-methyl-2-oxoglutarate aldolase: GDR74_07475.
  D-Glucose 1-phosphate <=> UDP-glucose. UTP + D-Glucose 1-phosphate <=> Diphosphate + UDP-glucose (R00289, EC 2.7.7.9). Catalysed by UTP--glucose-1-phosphate uridylyltransferase: GDR74_03785.
  UDP-glucose <=> UDP-glucuronate. UDP-glucose + H2O + 2 NAD+ <=> UDP-glucuronate + 2 NADH + 2 H+ (R00286, EC 1.1.1.22). Catalysed by UDPglucose 6-dehydrogenase: GDR74_06815, GDR74_16195.
  4-Carboxy-4-hydroxy-2-oxoadipate <=> Pyruvate + Oxaloacetate. 4-Carboxy-4-hydroxy-2-oxoadipate <=> Oxaloacetate + Pyruvate (R00350, EC 4.1.3.17). Catalysed by 4-hydroxy-4-methyl-2-oxoglutarate aldolase: GDR74_07475.
  O-Phospho-L-serine <=> L-Serine. O-Phospho-L-serine + H2O <=> L-Serine + Orthophosphate (R00582, EC 3.1.3.3). Catalysed by phosphoserine phosphatase: serB (GDR74_07180).
  Ethanol <=> Acetaldehyde. Ethanol + NADP+ <=> Acetaldehyde + NADPH + H+ (R00746, EC 1.1.1.2). Catalysed by alcohol dehydrogenase (NADP+): GDR74_07285.
  Ethanol <=> Acetaldehyde. Ethanol + NAD+ <=> Acetaldehyde + NADH + H+ (R00754, EC 1.1.1.1). Catalysed by S-(hydroxymethyl)glutathione dehydrogenase / alcohol dehydrogenase: GDR74_17735; alcohol dehydrogenase, propanol-preferring: GDR74_00645.
  D-Fructose 1-phosphate <=> Glycerone phosphate. D-Fructose 1-phosphate <=> Glycerone phosphate + D-Glyceraldehyde (R02568, EC 4.1.2.13). Catalysed by fructose-bisphosphate aldolase, class I: GDR74_11950; fructose-bisphosphate aldolase, class II: GDR74_04055.
  alpha-D-Glucose <=> beta-D-Glucose (R01602, EC 5.1.3.3). Catalysed by aldose 1-epimerase: GDR74_03020, GDR74_14495.
  D-Glucono-1,5-lactone <=> D-Gluconic acid. D-Glucono-1,5-lactone + H2O <=> D-Gluconic acid (R01519, EC 3.1.1.17). Catalysed by gluconolactonase: GDR74_07760.
  beta-D-Glucose <=> beta-D-Glucose 6-phosphate. ATP + beta-D-Glucose <=> ADP + beta-D-Glucose 6-phosphate (R01600, EC 2.7.1.2). Catalysed by glucokinase: GDR74_15675, GDR74_16930.
  alpha-D-Glucose <=> alpha-D-Glucose 6-phosphate. ATP + alpha-D-Glucose <=> ADP + alpha-D-Glucose 6-phosphate (R01786, EC 2.7.1.2). Catalysed by glucokinase: GDR74_15675, GDR74_16930.
  D-Glucose 1-phosphate <=> alpha-D-Glucose 6-phosphate (R00959, EC 5.4.2.2). Catalysed by phosphoglucomutase: GDR74_11210.
  Butanoyl-CoA <=> Crotonoyl-CoA. Butanoyl-CoA + FAD <=> FADH2 + Crotonoyl-CoA (R01175, EC 1.3.8.1). Catalysed by butyryl-CoA dehydrogenase: GDR74_07540.
  myo-Inositol <=> 2,4,6/3,5-Pentahydroxycyclohexanone. myo-Inositol + NAD+ <=> 2,4,6/3,5-Pentahydroxycyclohexanone + NADH + H+ (R01183, EC 1.1.1.18). Catalysed by myo-inositol 2-dehydrogenase / D-chiro-inositol 1-dehydrogenase: iolG (GDR74_02765).
  2,4,6/3,5-Pentahydroxycyclohexanone <=> 3D-3,5/4-Trihydroxycyclohexane-1,2-dione. 2,4,6/3,5-Pentahydroxycyclohexanone <=> 3D-3,5/4-Trihydroxycyclohexane-1,2-dione + H2O (R02782, EC 4.2.1.44). Catalysed by inosose dehydratase: iolE (GDR74_02780).
  3D-3,5/4-Trihydroxycyclohexane-1,2-dione <=> 5-Deoxy-D-glucuronate. 3D-3,5/4-Trihydroxycyclohexane-1,2-dione + H2O <=> 5-Deoxy-D-glucuronate (R08603, EC 3.7.1.22). Catalysed by 3D-(3,5/4)-trihydroxycyclohexane-1,2-dione acylhydrolase (decyclizing): iolD (GDR74_02775).
  5-Deoxy-D-glucuronate <=> 2-Deoxy-5-keto-D-gluconic acid (R08503, EC 5.3.1.30). Catalysed by 5-deoxy-glucuronate isomerase: iolB (GDR74_02785).
  2-Deoxy-5-keto-D-gluconic acid <=> 2-Deoxy-5-keto-D-gluconic acid 6-phosphate. 2-Deoxy-5-keto-D-gluconic acid + ATP <=> 2-Deoxy-5-keto-D-gluconic acid 6-phosphate + ADP (R05661, EC 2.7.1.92). Catalysed by 5-dehydro-2-deoxygluconokinase: iolC (GDR74_02770).
  Benzoyl phosphate <=> Benzoate. Benzoyl phosphate + H2O <=> Benzoate + Orthophosphate (R01421, EC 3.6.1.7). Catalysed by acylphosphatase: GDR74_11360.
  Pyridoxamine <=> Pyridoxal. Pyridoxamine + H2O + Oxygen <=> Pyridoxal + Ammonia + Hydrogen peroxide (R01710, EC 1.4.3.5). Catalysed by pyridoxamine 5'-phosphate oxidase: pdxH (GDR74_06410).
  Pyridoxine <=> Pyridoxal. Pyridoxine + Oxygen <=> Pyridoxal + Hydrogen peroxide (R01711, EC 1.4.3.5). Catalysed by pyridoxamine 5'-phosphate oxidase: pdxH.
  L-Homoserine <=> O-Phospho-L-homoserine. ATP + L-Homoserine <=> ADP + O-Phospho-L-homoserine (R01771, EC 2.7.1.39). Catalysed by homoserine kinase type II: thrB (GDR74_05890).
  O-Phospho-L-homoserine <=> L-Threonine. O-Phospho-L-homoserine + H2O <=> L-Threonine + Orthophosphate (R01466, EC 4.2.3.1). Catalysed by threonine synthase: GDR74_05925.
  L-Threonine <=> Glycine. L-Threonine <=> Glycine + Acetaldehyde (R00751, EC 4.1.2.48). Catalysed by threonine aldolase: GDR74_03810.
  L-Homoserine <=> L-Aspartate 4-semialdehyde. L-Homoserine + NAD+ <=> L-Aspartate 4-semialdehyde + NADH + H+ (R01773, EC 1.1.1.3). Catalysed by homoserine dehydrogenase: GDR74_09960.
  L-Homoserine <=> L-Aspartate 4-semialdehyde. L-Homoserine + NADP+ <=> L-Aspartate 4-semialdehyde + NADPH + H+ (R01775, EC 1.1.1.3). Catalysed by homoserine dehydrogenase: GDR74_09960.
  L-Homoserine <=> O-Succinyl-L-homoserine. Succinyl-CoA + L-Homoserine <=> CoA + O-Succinyl-L-homoserine (R01777, EC 2.3.1.46). Catalysed by homoserine O-acetyltransferase/O-succinyltransferase: GDR74_17335.
  2,4-Diketo-3-deoxy-L-fuconate <=> (S)-Lactate. 2,4-Diketo-3-deoxy-L-fuconate + H2O <=> (S)-Lactate + Pyruvate (R10691, EC 3.7.1.26). Catalysed by 2,4-didehydro-3-deoxy-L-rhamnonate hydrolase: GDR74_09985.
  epsilon-Caprolactone <=> 6-Hydroxyhexanoic acid. epsilon-Caprolactone + H2O <=> 6-Hydroxyhexanoic acid (R03751, EC 3.1.1.17). Catalysed by gluconolactonase: GDR74_07760.
  N-Succinyl-LL-2,6-diaminoheptanedioate <=> LL-2,6-Diaminoheptanedioate. N-Succinyl-LL-2,6-diaminoheptanedioate + H2O <=> Succinate + LL-2,6-Diaminoheptanedioate (R02734, EC 3.5.1.18). Catalysed by succinyl-diaminopimelate desuccinylase: dapE (GDR74_15010).
  LL-2,6-Diaminoheptanedioate <=> meso-2,6-Diaminoheptanedioate (R02735, EC 5.1.1.7). Catalysed by diaminopimelate epimerase: GDR74_01600, dapF (GDR74_13590).
  meso-2,6-Diaminoheptanedioate <=> L-Lysine. meso-2,6-Diaminoheptanedioate <=> L-Lysine + CO2 (R00451, EC 4.1.1.20). Catalysed by diaminopimelate decarboxylase: lysA (GDR74_03435).
  2-Carboxy-2,5-dihydro-5-oxofuran-2-acetate <=> 3-Carboxy-cis,cis-muconate (R03307, EC 5.5.1.2). Catalysed by 3-carboxy-cis,cis-muconate cycloisomerase: GDR74_12515.
  2-Carboxy-2,5-dihydro-5-oxofuran-2-acetate <=> 2-Oxo-2,3-dihydrofuran-5-acetate. 2-Carboxy-2,5-dihydro-5-oxofuran-2-acetate <=> 2-Oxo-2,3-dihydrofuran-5-acetate + CO2 (R03470, EC 4.1.1.44). Catalysed by 4-carboxymuconolactone decarboxylase: pcaC (GDR74_12540).
  (2E)-5-Methylhexa-2,4-dienoyl-CoA <=> 3-Hydroxy-5-methylhex-4-enoyl-CoA. (2E)-5-Methylhexa-2,4-dienoyl-CoA + H2O <=> 3-Hydroxy-5-methylhex-4-enoyl-CoA (R08093, EC 4.2.1.17). Catalysed by enoyl-CoA hydratase: GDR74_18045; 3-hydroxyacyl-CoA dehydrogenase / enoyl-CoA hydratase / 3-hydroxybutyryl-CoA epimerase: GDR74_04650.
  3-Hydroxy-5-methylhex-4-enoyl-CoA <=> 5-Methyl-3-oxo-4-hexenoyl-CoA. 3-Hydroxy-5-methylhex-4-enoyl-CoA + NAD+ <=> 5-Methyl-3-oxo-4-hexenoyl-CoA + NADH + H+ (R08094, EC 1.1.1.35). Catalysed by 3-hydroxyacyl-CoA dehydrogenase / enoyl-CoA hydratase / 3-hydroxybutyryl-CoA epimerase: GDR74_04650.
  O-Phospho-L-serine <=> 3-Phosphonooxypyruvate. O-Phospho-L-serine + 2-Oxoglutarate <=> 3-Phosphonooxypyruvate + L-Glutamate (R04173, EC 2.6.1.52). Catalysed by phosphoserine aminotransferase: GDR74_04215.
  2,3,4,5-Tetrahydrodipicolinate <=> (2S,4S)-4-Hydroxy-2,3,4,5-tetrahydrodipicolinate. 2,3,4,5-Tetrahydrodipicolinate + NAD+ + H2O <=> (2S,4S)-4-Hydroxy-2,3,4,5-tetrahydrodipicolinate + NADH + H+ (R04198, EC 1.17.1.8). Catalysed by 4-hydroxy-tetrahydrodipicolinate reductase: GDR74_15825.
  2,3,4,5-Tetrahydrodipicolinate <=> (2S,4S)-4-Hydroxy-2,3,4,5-tetrahydrodipicolinate. 2,3,4,5-Tetrahydrodipicolinate + NADP+ + H2O <=> (2S,4S)-4-Hydroxy-2,3,4,5-tetrahydrodipicolinate + NADPH + H+ (R04199, EC 1.17.1.8). Catalysed by 4-hydroxy-tetrahydrodipicolinate reductase: GDR74_15825.
  3-Chloro-cis,cis-muconate <=> Protoanemonin. 3-Chloro-cis,cis-muconate <=> Protoanemonin + Hydrochloric acid + CO2 (R05390, EC 5.5.1.1). Catalysed by muconate cycloisomerase: GDR74_03145.
  Protoanemonin <=> cis-Acetylacrylate. Protoanemonin + H2O <=> cis-Acetylacrylate (R05510, EC 3.1.1.45). Catalysed by carboxymethylenebutenolidase: GDR74_03035, GDR74_10580.
  2,3,4,5-Tetrahydrodipicolinate <=> N-Succinyl-2-L-amino-6-oxoheptanedioate. Succinyl-CoA + 2,3,4,5-Tetrahydrodipicolinate + H2O <=> CoA + N-Succinyl-2-L-amino-6-oxoheptanedioate (R04365, EC 2.3.1.117). Catalysed by 2,3,4,5-tetrahydropyridine-2,6-dicarboxylate N-succinyltransferase: dapD (GDR74_15020).
  N-Succinyl-LL-2,6-diaminoheptanedioate <=> N-Succinyl-2-L-amino-6-oxoheptanedioate. N-Succinyl-LL-2,6-diaminoheptanedioate + 2-Oxoglutarate <=> N-Succinyl-2-L-amino-6-oxoheptanedioate + L-Glutamate (R04475, EC 2.6.1.17). Catalysed by acetylornithine/N-succinyldiaminopimelate aminotransferase: GDR74_04405; N-succinyldiaminopimelate aminotransferase: GDR74_00895.
  cis-4-Carboxymethylenebut-2-en-4-olide <=> 2-Maleylacetate. cis-4-Carboxymethylenebut-2-en-4-olide + H2O <=> 2-Maleylacetate (R03893, EC 3.1.1.45). Catalysed by carboxymethylenebutenolidase: GDR74_03035, GDR74_10580.
  3-Sulfocatechol <=> 2-Hydroxymuconate. 3-Sulfocatechol + Oxygen + H2O <=> 2-Hydroxymuconate + Sulfite (R07795, EC 1.13.11.2). Catalysed by catechol 2,3-dioxygenase: GDR74_04685.
  1,2-Dichloroethane <=> 2-Chloroethanol. 1,2-Dichloroethane + H2O <=> 2-Chloroethanol + Hydrochloric acid (R05284, EC 3.8.1.5). Catalysed by haloalkane dehalogenase: GDR74_01360.
  Chloroacetaldehyde <=> Chloroacetic acid. Chloroacetaldehyde + NAD+ + H2O <=> Chloroacetic acid + NADH + H+ (R05286, EC 1.2.1.3). Catalysed by aldehyde dehydrogenase (NAD+): GDR74_08010.
  Chloroacetic acid <=> Glycolate. Chloroacetic acid + H2O <=> Glycolate + Hydrochloric acid (R05287, EC 3.8.1.2, 3.8.1.3). Catalysed by 2-haloacid dehalogenase: GDR74_06870, GDR74_15755; haloacetate dehalogenase: GDR74_05560.
  4-Methylmuconolactone <=> 3-Methyl-cis,cis-hexadienedioate (R05300, EC 5.5.1.1). Catalysed by muconate cycloisomerase: GDR74_03145.
  trans-1,3-Dichloropropene <=> trans-3-Chloro-2-propene-1-ol. trans-1,3-Dichloropropene + H2O <=> trans-3-Chloro-2-propene-1-ol + Hydrochloric acid (R05367, EC 3.8.1.5). Catalysed by haloalkane dehalogenase: GDR74_01360.
  trans-3-Chloro-2-propene-1-ol <=> trans-3-Chloroallyl aldehyde. trans-3-Chloro-2-propene-1-ol + NAD+ <=> trans-3-Chloroallyl aldehyde + NADH + H+ (R05233, EC 1.1.1.1). Catalysed by S-(hydroxymethyl)glutathione dehydrogenase / alcohol dehydrogenase: GDR74_17735; alcohol dehydrogenase, propanol-preferring: GDR74_00645.
  trans-3-Chloroallyl aldehyde <=> trans-3-Chloroacrylic acid. trans-3-Chloroallyl aldehyde + H2O <=> trans-3-Chloroacrylic acid + 2 H+ (R05237, EC 1.2.1.3). Catalysed by aldehyde dehydrogenase (NAD+): GDR74_08010.
  cis-1,3-Dichloropropene <=> cis-3-Chloro-2-propene-1-ol. cis-1,3-Dichloropropene + H2O <=> cis-3-Chloro-2-propene-1-ol + Hydrochloric acid (R05368, EC 3.8.1.5). Catalysed by haloalkane dehalogenase: GDR74_01360.
  cis-3-Chloro-2-propene-1-ol <=> cis-3-Chloroallyl aldehyde. cis-3-Chloro-2-propene-1-ol + NAD+ <=> cis-3-Chloroallyl aldehyde + NADH + H+ (R05234, EC 1.1.1.1). Catalysed by S-(hydroxymethyl)glutathione dehydrogenase / alcohol dehydrogenase: GDR74_17735; alcohol dehydrogenase, propanol-preferring: GDR74_00645.
  cis-3-Chloroallyl aldehyde <=> cis-3-Chloroacrylic acid. cis-3-Chloroallyl aldehyde + H2O <=> cis-3-Chloroacrylic acid + 2 H+ (R05238, EC 1.2.1.3). Catalysed by aldehyde dehydrogenase (NAD+): GDR74_08010.
  4-Hydroxyphthalate <=> 3-Hydroxybenzoate. 4-Hydroxyphthalate <=> 3-Hydroxybenzoate + CO2 (R05375, EC 4.1.1.55). Catalysed by 4,5-dihydroxyphthalate decarboxylase: GDR74_15635.
  1,3,4,6-Tetrachloro-1,4-cyclohexadiene <=> 2,4,5-Trichloro-2,5-cyclohexadiene-1-ol. 1,3,4,6-Tetrachloro-1,4-cyclohexadiene + H2O <=> 2,4,5-Trichloro-2,5-cyclohexadiene-1-ol + Hydrochloric acid (R05369, EC 3.8.1.5). Catalysed by haloalkane dehalogenase: GDR74_01360.
  2,4,5-Trichloro-2,5-cyclohexadiene-1-ol <=> 2,5-Dichloro-2,5-cyclohexadiene-1,4-diol. 2,4,5-Trichloro-2,5-cyclohexadiene-1-ol + H2O <=> 2,5-Dichloro-2,5-cyclohexadiene-1,4-diol + Hydrochloric acid (R05370, EC 3.8.1.5). Catalysed by haloalkane dehalogenase: GDR74_01360.
  3-Vinylcatechol <=> 2-Hydroxy-6-oxoocta-2,4,7-trienoate. 3-Vinylcatechol + Oxygen <=> 2-Hydroxy-6-oxoocta-2,4,7-trienoate (R05404, EC 1.13.11.2). Catalysed by catechol 2,3-dioxygenase: GDR74_04685.
  3-(3-Hydroxyphenyl)propanoic acid <=> 3-(2,3-Dihydroxyphenyl)propanoate. 3-(3-Hydroxyphenyl)propanoic acid + Oxygen + NADH + H+ <=> 3-(2,3-Dihydroxyphenyl)propanoate + H2O + NAD+ (R06786, EC 1.14.13.127). Catalysed by 3-(3-hydroxy-phenyl)propionate hydroxylase: GDR74_05040.
  4-Chlorocatechol <=> 5-Chloro-2-hydroxymuconic semialdehyde. 4-Chlorocatechol + Oxygen <=> 5-Chloro-2-hydroxymuconic semialdehyde (R05406, EC 1.13.11.2). Catalysed by catechol 2,3-dioxygenase: GDR74_04685.
  cis-2-Chloro-4-carboxymethylenebut-2-en-1,4-olide <=> 2-Chloromaleylacetate. cis-2-Chloro-4-carboxymethylenebut-2-en-1,4-olide + H2O <=> 2-Chloromaleylacetate (R05511, EC 3.1.1.45). Catalysed by carboxymethylenebutenolidase: GDR74_03035, GDR74_10580.
  trans-4-Carboxymethylenebut-2-en-4-olide <=> 2-Maleylacetate. trans-4-Carboxymethylenebut-2-en-4-olide + H2O <=> 2-Maleylacetate (R06838, EC 3.1.1.45). Catalysed by carboxymethylenebutenolidase: GDR74_03035, GDR74_10580.
  2,5-Dichloro-carboxymethylenebut-2-en-4-olide <=> 2,5-Dichloro-4-oxohex-2-enedioate. 2,5-Dichloro-carboxymethylenebut-2-en-4-olide + H2O <=> 2,5-Dichloro-4-oxohex-2-enedioate (R06835, EC 3.1.1.45). Catalysed by carboxymethylenebutenolidase: GDR74_03035, GDR74_10580.
  1-Hydroxymethylnaphthalene <=> 1-Naphthaldehyde. 1-Hydroxymethylnaphthalene + NAD+ <=> 1-Naphthaldehyde + NADH + H+ (R06917, EC 1.1.1.1). Catalysed by S-(hydroxymethyl)glutathione dehydrogenase / alcohol dehydrogenase: GDR74_17735; alcohol dehydrogenase, propanol-preferring: GDR74_00645.
  (2-Naphthyl)methanol <=> 2-Naphthaldehyde. (2-Naphthyl)methanol + NAD+ <=> 2-Naphthaldehyde + NADH + H+ (R06927, EC 1.1.1.1). Catalysed by S-(hydroxymethyl)glutathione dehydrogenase / alcohol dehydrogenase: GDR74_17735; alcohol dehydrogenase, propanol-preferring: GDR74_00645.
  2-Phenylacetamide <=> Phenylacetic acid. 2-Phenylacetamide + H2O <=> Phenylacetic acid + Ammonia (R02540, EC 3.5.1.4). Catalysed by amidase: GDR74_03010.
  beta-1,2,3,4,5,6-Hexachlorocyclohexane <=> beta-2,3,4,5,6-Pentachlorocyclohexanol. beta-1,2,3,4,5,6-Hexachlorocyclohexane + H2O <=> beta-2,3,4,5,6-Pentachlorocyclohexanol + Hydrochloric acid (R07669, EC 3.8.1.5). Catalysed by haloalkane dehalogenase: GDR74_01360.
  beta-2,3,4,5,6-Pentachlorocyclohexanol <=> beta-2,3,5,6-Tetrachloro-1,4-cyclohexanediol. beta-2,3,4,5,6-Pentachlorocyclohexanol + H2O <=> beta-2,3,5,6-Tetrachloro-1,4-cyclohexanediol + Hydrochloric acid (R07670, EC 3.8.1.5). Catalysed by haloalkane dehalogenase: GDR74_01360.
  3-Hydroxy-5-oxohexanoate <=> 3-Hydroxy-5-oxohexanoyl-CoA. 3-Hydroxy-5-oxohexanoate + Acetyl-CoA <=> 3-Hydroxy-5-oxohexanoyl-CoA + Acetate (R07832, EC 2.8.3.8). Catalysed by acetate CoA/acetoacetate CoA-transferase alpha subunit: GDR74_00365; acetate CoA/acetoacetate CoA-transferase beta subunit: GDR74_00360.
  Benzamide <=> Benzoate. Benzamide + H2O <=> Benzoate + Ammonia (R05590, EC 3.5.1.4). Catalysed by amidase: GDR74_03010.
  Trinitrotoluene <=> 4-Hydroxylamino-2,6-dinitrotoluene. Trinitrotoluene + 2 NADPH + 2 H+ <=> 4-Hydroxylamino-2,6-dinitrotoluene + 2 NADP+ + H2O (R08014, EC 1.-.-.-). Catalysed by N-ethylmaleimide reductase: GDR74_11260.
  Trinitrotoluene <=> 4-Hydroxylamino-2,6-dinitrotoluene. Trinitrotoluene + 2 NADH + 2 H+ <=> 4-Hydroxylamino-2,6-dinitrotoluene + 2 NAD+ + H2O (R08017, EC 1.-.-.-). Catalysed by N-ethylmaleimide reductase: GDR74_11260.
  Trinitrotoluene <=> 2-Hydroxylamino-4,6-dinitrotoluene. Trinitrotoluene + 2 NADH + 2 H+ <=> 2-Hydroxylamino-4,6-dinitrotoluene + 2 NAD+ + H2O (R08042, EC 1.-.-.-). Catalysed by N-ethylmaleimide reductase: GDR74_11260.
  Links (R)-(+)-Citronellal and Citronellate. (R)-(+)-Citronellal + NAD+ + H2O <=> Citronellate + NADH + H+ (R08087, EC 1.2.1.-). Catalysed by citronellol/citronellal dehydrogenase: GDR74_06250.
  Links (S)-(-)-Citronellal and Citronellate. (S)-(-)-Citronellal + NAD+ + H2O <=> Citronellate + NADH + H+ (R08096, EC 1.2.1.-). Catalysed by citronellol/citronellal dehydrogenase: GDR74_06250.
  5-Fluoromuconolactone <=> 2-Maleylacetate. 5-Fluoromuconolactone + H2O <=> 2-Maleylacetate + Hydrofluoric acid (R08120, EC 3.1.1.45). Catalysed by carboxymethylenebutenolidase: GDR74_03035, GDR74_10580.
  3-Fluoro-cis,cis-muconate <=> 4-Fluoromuconolactone (R08116, EC 5.5.1.1). Catalysed by muconate cycloisomerase: GDR74_03145.
  4-Fluoromuconolactone <=> 2-Maleylacetate. 4-Fluoromuconolactone + H2O <=> 2-Maleylacetate + Hydrofluoric acid (R08121, EC 3.1.1.45). Catalysed by carboxymethylenebutenolidase: GDR74_03035, GDR74_10580.
  2-Dehydro-3-deoxy-L-fuconate <=> 2,4-Diketo-3-deoxy-L-fuconate. 2-Dehydro-3-deoxy-L-fuconate + NAD+ <=> 2,4-Diketo-3-deoxy-L-fuconate + NADH + H+ (R10690, EC 1.1.1.434). Catalysed by 2-dehydro-3-deoxy-L-fuconate 4-dehydrogenase: GDR74_03580.
  2,3,5-Trichlorodienelactone <=> 2,3,5-Trichloromaleylacetate. 2,3,5-Trichlorodienelactone + H2O <=> 2,3,5-Trichloromaleylacetate (R09136, EC 3.1.1.45). Catalysed by carboxymethylenebutenolidase: GDR74_03035, GDR74_10580.
  3-Chloro-2-methyldienelactone <=> 3-Chloro-2-methylmaleylacetate. 3-Chloro-2-methyldienelactone + H2O <=> 3-Chloro-2-methylmaleylacetate (R09220, EC 3.1.1.45). Catalysed by carboxymethylenebutenolidase: GDR74_03035, GDR74_10580.
  2-Chloro-5-methyl-cis-dienelactone <=> 2-Chloro-5-methylmaleylacetate. 2-Chloro-5-methyl-cis-dienelactone + H2O <=> 2-Chloro-5-methylmaleylacetate (R09222, EC 3.1.1.45). Catalysed by carboxymethylenebutenolidase: GDR74_03035, GDR74_10580.
  1D-chiro-Inositol <=> 1-Keto-D-chiro-inositol. 1D-chiro-Inositol + NAD+ <=> 1-Keto-D-chiro-inositol + NADH + H+ (R09951, EC 1.1.1.369). Catalysed by myo-inositol 2-dehydrogenase / D-chiro-inositol 1-dehydrogenase: iolG.
  Links beta-Citronellol and (R)-(+)-Citronellal. beta-Citronellol + NAD+ <=> (R)-(+)-Citronellal + NADH + H+ (R10125, EC 1.1.1.-). Catalysed by citronellol/citronellal dehydrogenase: GDR74_06250.
  Links (-)-Citronellol and (S)-(-)-Citronellal. (-)-Citronellol + NAD+ <=> (S)-(-)-Citronellal + NADH + H+ (R10126, EC 1.1.1.-). Catalysed by citronellol/citronellal dehydrogenase: GDR74_06250.
  Oxamate <=> Ammonia + Oxalate. Oxamate + H2O <=> Oxalate + Ammonia (R11617, EC 3.5.1.126). Catalysed by oxamate amidohydrolase: GDR74_03715.

Other genes on the map
  GDR74_03005: 2Fe-2S iron-sulfur cluster binding domain-containing protein [K04755]
  GDR74_07915: 2Fe-2S iron-sulfur cluster binding domain-containing protein [K04755]
  GDR74_15465: quinoprotein dehydrogenase-associated putative ABC transporter substrate-binding protein [K16254]

Modules complete in this genome
  Pentose phosphate pathway, non-oxidative phase, fructose-6P => ribose-5P (M00007)
  Phosphate acetyltransferase-acetate kinase pathway, acetyl-CoA => acetate (M00579)
  CAM (Crassulacean acid metabolism), light (M00169)

Related pathways
  Glycolysis / Gluconeogenesis; Citrate cycle (TCA cycle); Pentose phosphate pathway; Fructose and mannose metabolism; Ascorbate and aldarate metabolism; Purine metabolism; Glycine, serine and threonine metabolism; Lysine biosynthesis; Lysine degradation; Tyrosine metabolism; Phenylalanine metabolism; Chlorocyclohexane and chlorobenzene degradation; Benzoate degradation; Fluorobenzoate degradation; Inositol phosphate metabolism; Pyruvate metabolism; Xylene degradation; Toluene degradation; Polycyclic aromatic hydrocarbon degradation; Chloroalkane and chloroalkene degradation; Naphthalene degradation; Aminobenzoate degradation; Glyoxylate and dicarboxylate metabolism; Nitrotoluene degradation; Styrene degradation; Methane metabolism; Carbon fixation by Calvin cycle; Other carbon fixation pathways; Vitamin B6 metabolism; Nicotinate and nicotinamide metabolism; Pinene, camphor and geraniol degradation; Nitrogen metabolism; Sulfur metabolism; Caprolactam degradation
